PHAs Metabolism in an organism or community that the file does not name
Subsystem of SRR9206504.asm1 (Gibbons-Lab/2021_microbiome_course_data), a genome-scale metabolic model of an organism or community that the file does not name. It holds 95 reactions and 3 genes.
The model file names no subsystems; reactions are grouped by the subsystem or pathway that their identifiers have in BiGG, VMH, KEGG or MetaCyc, so a group may be only a fragment of its pathway.

1. 3 Hydroxyacyl ACPCoA Transacylase
   (R)-3-Hydroxyoctanoyl-[acyl-carrier protein] + CoA <-> Acyl carrier protein + (R)-Hydroxyoctanoyl-CoA  (cytosol)

2. 3 hydroxyacyl Coa dehydratase   3R  3 hydroxyoctanoyl CoA
   (R)-Hydroxyoctanoyl-CoA <-> H2O + Trans-Oct-2-enoyl-CoA  (cytosol)
   Genes: k141_37_46

3. R hydroxy acyl CoA thioesterase  C80
   (R)-Hydroxyoctanoyl-CoA + H2O -> 3 hydroxyoctanoic acid + CoA + H+  (cytosol)

4. R 3 Hydroxyacid Acyl CoA Synthetase  C80
   3 hydroxyoctanoic acid + ATP + CoA -> (R)-Hydroxyoctanoyl-CoA + AMP + Diphosphate  (cytosol)
   Genes: k141_11_446

5. 3R  3 Hydroxyacyl CoANADP oxidoreductase, EC 1.1.1.36
   3-Oxooctanoyl-CoA + H+ + NADPH <-> (R)-Hydroxyoctanoyl-CoA + NADP+  (cytosol)
   Genes: k141_91_102

6. R 3 Hydroxyacid Acyl CoA Synthetase  C40
   ATP + (R)-3-Hydroxybutanoate + CoA -> (R)-3-Hydroxybutyryl-CoA + AMP + Diphosphate  (cytosol)
   Genes: k141_11_446

7. 3R  3 Hydroxyacyl CoANADP oxidoreductase, EC 1.1.1.36
   3-Oxodecanoyl-CoA + H+ + NADPH <-> (R)-Hydroxydecanoyl-CoA + NADP+  (cytosol)
   Genes: k141_91_102

8. 3 hydroxyacyl Coa dehydratase   3R  3 hydroxydecanoyl CoA
   (R)-Hydroxydecanoyl-CoA <-> Trans-Dec-2-enoyl-CoA + H2O  (cytosol)
   Genes: k141_37_46

9. R hydroxy acyl CoA thioesterase  C100
   (R)-Hydroxydecanoyl-CoA + H2O -> 3 hydroxydecanoic acid + CoA + H+  (cytosol)

10. R 3 Hydroxyacid Acyl CoA Synthetase  C100
   3 hydroxydecanoic acid + ATP + CoA -> (R)-Hydroxydecanoyl-CoA + AMP + Diphosphate  (cytosol)
   Genes: k141_11_446

11. 3R  3 Hydroxyacyl CoANADP oxidoreductase
   3 oxo 4Z decenoyl CoA + H+ + NADPH <-> 3 Hydroxy 4Z decenoyl CoA + NADP+  (cytosol)
   Genes: k141_91_102

12. 3 hydroxyacyl Coa dehydratase   R  3 hydroxy  4Z  decenyl CoA
   3 Hydroxy 4Z decenoyl CoA <-> 2 trans 4 cis decadienoyl CoA + H2O  (cytosol)
   Genes: k141_37_46

13. R hydroxy phenyl acyl CoA thioesterase  C101
   3 Hydroxy 4Z decenoyl CoA + H2O -> 3 Hydroxy 4Z decenic acid + CoA + H+  (cytosol)

14. R 3 Hydroxyacid Acyl CoA Synthetase  C101
   3 Hydroxy 4Z decenic acid + ATP + CoA -> 3 Hydroxy 4Z decenoyl CoA + AMP + Diphosphate  (cytosol)
   Genes: k141_11_446

15. R  Hydroxyacyl CoANADP oxidoreductase
   3-Oxododecanoyl-CoA + H+ + NADPH <-> (R)-3-Hydroxydodecanoyl-CoA + NADP+  (cytosol)
   Genes: k141_91_102

16. 3 hydroxyacyl Coa dehydratase   3R  3 hydroxydodecanoyl CoA
   (R)-3-Hydroxydodecanoyl-CoA <-> Trans-Dodec-2-enoyl-CoA + H2O  (cytosol)
   Genes: k141_37_46

17. R hydroxy acyl CoA thioesterase  C120
   (R)-3-Hydroxydodecanoyl-CoA + H2O -> 3 Hydroxydodecanoic acid + CoA + H+  (cytosol)

18. R 3 Hydroxyacid Acyl CoA Synthetase  C120
   3 Hydroxydodecanoic acid + ATP + CoA -> (R)-3-Hydroxydodecanoyl-CoA + AMP + Diphosphate  (cytosol)
   Genes: k141_11_446

19. R  Hydroxyacyl CoANADP oxidoreductase
   3 oxo 5Z dodedecenyl CoA + H+ + NADPH <-> (R)-Hydroxydodecanoyl-5-en-CoA + NADP+  (cytosol)
   Genes: k141_91_102

20. 3 hydroxyacyl Coa dehydratase   3R  3 hydroxy  5Z  dodedecenyl CoA
   (R)-Hydroxydodecanoyl-5-en-CoA <-> Trans cis dodedeca 2 5 dienoyl CoA + H2O  (cytosol)
   Genes: k141_37_46

21. R hydroxy acyl CoA thioesterase  C121
   (R)-Hydroxydodecanoyl-5-en-CoA + H2O -> 3 Hydroxydodecanoic 5 en acid + CoA + H+  (cytosol)

22. R 3 Hydroxyacid Acyl CoA Synthetase  C121
   3 Hydroxydodecanoic 5 en acid + ATP + CoA -> (R)-Hydroxydodecanoyl-5-en-CoA + AMP + Diphosphate  (cytosol)
   Genes: k141_11_446

23. R  Hydroxyacyl CoANADP oxidoreductase
   3 oxo 6Z dodedecenyl CoA + H+ + NADPH <-> 3 hydroxy 6Z dodedecenyl CoA + NADP+  (cytosol)
   Genes: k141_91_102

24. 3 hydroxyacyl Coa dehydratase   R  3 hydroxy  6Z  dodedecenyl CoA
   3 hydroxy 6Z dodedecenyl CoA <-> Trans cis dodedec 2 6 dienoyl CoA + H2O  (cytosol)
   Genes: k141_37_46

25. R hydroxy acyl CoA thioesterase  C121d6
   3 hydroxy 6Z dodedecenyl CoA + H2O -> 3 Hydroxydodecanoic 6 en acid + CoA + H+  (cytosol)

26. R 3 Hydroxyacid Acyl CoA Synthetase  C121d6
   3 Hydroxydodecanoic 6 en acid + ATP + CoA -> 3 hydroxy 6Z dodedecenyl CoA + AMP + Diphosphate  (cytosol)
   Genes: k141_11_446

27. 3R  3 Hydroxyacyl CoANADP oxidoreductase, EC 1.1.1.36
   3-Oxotetradecanoyl-CoA + H+ + NADPH <-> (R)-3-hydroxytetradecanoyl-coa + NADP+  (cytosol)
   Genes: k141_91_102

28. 3 hydroxyacyl Coa dehydratase   3R  3 hydroxytetradecanoyl CoA
   (R)-3-hydroxytetradecanoyl-coa <-> H2O + Trans-Tetradec-2-enoyl-CoA  (cytosol)
   Genes: k141_37_46

29. R hydroxy acyl CoA thioesterase  C140
   (R)-3-hydroxytetradecanoyl-coa + H2O -> 3 Hydroxytetradecanoic acid + CoA + H+  (cytosol)

30. R 3 Hydroxyacid Acyl CoA Synthetase  C140
   3 Hydroxytetradecanoic acid + ATP + CoA -> (R)-3-hydroxytetradecanoyl-coa + AMP + Diphosphate  (cytosol)
   Genes: k141_11_446

31. R  Hydroxyacyl CoANADP oxidoreductase
   3 oxo 5Z tetradecenyl CoA + H+ + NADPH <-> 3 hydroxy 5Z tetradecenyl CoA + NADP+  (cytosol)
   Genes: k141_91_102

32. 3 hydroxyacyl Coa dehydratase   3R  3 hydroxy  5Z  tetradecenyl CoA
   3 hydroxy 5Z tetradecenyl CoA <-> H2O + Trans cis tetradeca 2 5 dienoyl CoA  (cytosol)
   Genes: k141_37_46

33. R hydroxy acyl CoA thioesterase  C141
   3 hydroxy 5Z tetradecenyl CoA + H2O -> 3 hydroxy 5Z tetradecenic acid + CoA + H+  (cytosol)

34. R 3 Hydroxyacid Acyl CoA Synthetase  C141
   3 hydroxy 5Z tetradecenic acid + ATP + CoA -> 3 hydroxy 5Z tetradecenyl CoA + AMP + Diphosphate  (cytosol)
   Genes: k141_11_446

35. R  Hydroxyacyl CoANADP oxidoreductase
   3 oxo 7Z tetradecenyl CoA + H+ + NADPH <-> (R)-3-hydroxy-cis-myristol-7-eoyl-CoA + NADP+  (cytosol)
   Genes: k141_91_102

36. 3 hydroxyacyl Coa dehydratase   3R  3 hydroxy  7Z  tetradecenyl CoA
   (R)-3-hydroxy-cis-myristol-7-eoyl-CoA <-> H2O + Trans cis tetradeca 2 7 dienoyl CoA  (cytosol)
   Genes: k141_37_46

37. R hydroxy acyl CoA thioesterase  C141
   (R)-3-hydroxy-cis-myristol-7-eoyl-CoA + H2O -> 3 hydroxy cis myristol 7 en + CoA + H+  (cytosol)

38. R 3 Hydroxyacid Acyl CoA Synthetase  C141
   3 hydroxy cis myristol 7 en + ATP + CoA -> (R)-3-hydroxy-cis-myristol-7-eoyl-CoA + AMP + Diphosphate  (cytosol)
   Genes: k141_11_446

39. R  Hydroxyacyl CoANADP oxidoreductase
   3 oxo 5Z 8Z tetradec dienyl CoA + H+ + NADPH <-> 3 hydroxy 5Z 8Z tetradecedienyl CoA + NADP+  (cytosol)
   Genes: k141_91_102

40. 3 hydroxyacyl Coa dehydratase   3R  3 hydroxy 5Z 8Z  tetradecedienyl CoA
   3 hydroxy 5Z 8Z tetradecedienyl CoA <-> H2O + Trans cis cis tetradec 2 5 8 trienoyl CoA  (cytosol)
   Genes: k141_37_46

41. R hydroxy acyl CoA thioesterase  C142
   3 hydroxy 5Z 8Z tetradecedienyl CoA + H2O -> 3 hydroxy 5Z 8Z tetradecedienic acid + CoA + H+  (cytosol)

42. R 3 Hydroxyacid Acyl CoA Synthetase  C142
   3 hydroxy 5Z 8Z tetradecedienic acid + ATP + CoA -> 3 hydroxy 5Z 8Z tetradecedienyl CoA + AMP + Diphosphate  (cytosol)
   Genes: k141_11_446

43. 3R  3 Hydroxyacyl CoANADP oxidoreductase, EC 1.1.1.36
   3-Oxohexanoyl-CoA + H+ + NADPH <-> (R)-Hydroxyhexanoyl-CoA + NADP+  (cytosol)
   Genes: k141_91_102

44. 3 hydroxyacyl Coa dehydratase   3R  3 hydroxyhexanoyl CoA
   (R)-Hydroxyhexanoyl-CoA <-> H2O + Trans-Hex-2-enoyl-CoA  (cytosol)
   Genes: k141_37_46

45. R hydroxy acyl CoA thioesterase  C60
   (R)-Hydroxyhexanoyl-CoA + H2O -> 3 hydroxyhexanoic acid + CoA + H+  (cytosol)

46. R 3 Hydroxyacid Acyl CoA Synthetase  C60
   3 hydroxyhexanoic acid + ATP + CoA -> (R)-Hydroxyhexanoyl-CoA + AMP + Diphosphate  (cytosol)
   Genes: k141_11_446

47. 3R  3 Hydroxyacyl CoANADP oxidoreductase
   3 oxoheptanoyl CoA + H+ + NADPH <-> 3 Hydroxyheptanoyl CoA + NADP+  (cytosol)
   Genes: k141_91_102

48. 3 hydroxyacyl Coa dehydratase   3R  3 hydroxyheptanoyl CoA
   3 Hydroxyheptanoyl CoA <-> H2O + Hep 2 enoyl CoA  (cytosol)
   Genes: k141_37_46

49. R hydroxy acyl CoA thioesterase  C70
   3 Hydroxyheptanoyl CoA + H2O -> 3 hydroxyheptanoic acid + CoA + H+  (cytosol)

50. R 3 Hydroxyacid Acyl CoA Synthetase  C70
   3 hydroxyheptanoic acid + ATP + CoA -> 3 Hydroxyheptanoyl CoA + AMP + Diphosphate  (cytosol)
   Genes: k141_11_446

51. 3R  3 Hydroxyacyl CoANADP oxidoreductase
   3 Oxononanoyl CoA + H+ + NADPH <-> 3 Hydroxynonanoyl CoA + NADP+  (cytosol)
   Genes: k141_91_102

52. 3 hydroxyacyl Coa dehydratase   3R  3 hydroxynonanoyl CoA
   3 Hydroxynonanoyl CoA <-> H2O + Nona 2 enoyl CoA  (cytosol)
   Genes: k141_37_46

53. R hydroxy acyl CoA thioesterase  C90
   3 Hydroxynonanoyl CoA + H2O -> 3 hydroxynonanoic acid + CoA + H+  (cytosol)

54. R 3 Hydroxyacid Acyl CoA Synthetase  C90
   3 hydroxynonanoic acid + ATP + CoA -> 3 Hydroxynonanoyl CoA + AMP + Diphosphate  (cytosol)
   Genes: k141_11_446

55. R  Hydroxyacyl CoANADP oxidoreductase
   3 Oxophenyldecanoyl CoA + H+ + NADPH <-> 3 Hydroxyphenyldecanoyl CoA + NADP+  (cytosol)
   Genes: k141_91_102

56. 3 hydroxyacyl Coa dehydratase   3R  3 hydroxyphenyldecanoyl CoA
   3 Hydroxyphenyldecanoyl CoA <-> H2O + Phenyl deca 2 enoyl CoA  (cytosol)
   Genes: k141_37_46

57. R hydroxy phenyl acyl CoA thioesterase  Phenyl C100
   3 Hydroxyphenyldecanoyl CoA + H2O -> 3 Hydroxy 10 phenyldecanoic acid + CoA + H+  (cytosol)

58. R 3 Hydroxyacid Acyl CoA Synthetase  Phenyl C100
   3 Hydroxy 10 phenyldecanoic acid + ATP + CoA -> 3 Hydroxyphenyldecanoyl CoA + AMP + Diphosphate  (cytosol)
   Genes: k141_11_446

59. R  Hydroxyacyl CoANADP oxidoreductase
   3 Oxophenylbutanoyl CoA + H+ + NADPH <-> 3 Hydroxyphenylbutanoyl CoA + NADP+  (cytosol)
   Genes: k141_91_102

60. 3 hydroxyacyl Coa dehydratase   3R  3 hydroxyphenylbutanoyl CoA
   3 Hydroxyphenylbutanoyl CoA <-> H2O + 4 Phenyl but 2 enoyl CoA  (cytosol)
   Genes: k141_37_46

61. R hydroxy phenyl acyl CoA thioesterase  Phenyl C40
   3 Hydroxyphenylbutanoyl CoA + H2O -> 3 Hydroxyphenylbutanoic acid + CoA + H+  (cytosol)

62. R 3 Hydroxyacid Acyl CoA Synthetase  Phenyl C40
   3 Hydroxyphenylbutanoic acid + ATP + CoA -> 3 Hydroxyphenylbutanoyl CoA + AMP + Diphosphate  (cytosol)
   Genes: k141_11_446

63. R  Hydroxyacyl CoANADP oxidoreductase
   3 Oxophenylpentanoyl CoA + H+ + NADPH <-> 3 Hydroxyphenylpentanoyl CoA + NADP+  (cytosol)
   Genes: k141_91_102

64. 3 hydroxyacyl Coa dehydratase   3R  3 hydroxyphenylpentanoyl CoA
   3 Hydroxyphenylpentanoyl CoA <-> H2O + Phenyl pent 2 enoyl CoA  (cytosol)
   Genes: k141_37_46

65. R hydroxy phenyl acyl CoA thioesterase  Phenyl C50
   3 Hydroxyphenylpentanoyl CoA + H2O -> 3 Hydroxy 5 phenylpentanoic acic + CoA + H+  (cytosol)

66. R 3 Hydroxyacid Acyl CoA Synthetase  Phenyl C50
   3 Hydroxy 5 phenylpentanoic acic + ATP + CoA -> 3 Hydroxyphenylpentanoyl CoA + AMP + Diphosphate  (cytosol)
   Genes: k141_11_446

67. R  Hydroxyacyl CoANADP oxidoreductase
   3 Oxophenylhexanoyl CoA + H+ + NADPH <-> 3 Hydroxyphenylhexanoyl CoA + NADP+  (cytosol)
   Genes: k141_91_102

68. 3 hydroxyacyl Coa dehydratase   3R  3 hydroxyphenylhexanoyl CoA
   3 Hydroxyphenylhexanoyl CoA <-> H2O + Phenyl hexa 2 enoyl CoA  (cytosol)
   Genes: k141_37_46

69. R hydroxy phenyl acyl CoA thioesterase  Phenyl C60
   3 Hydroxyphenylhexanoyl CoA + H2O -> 3 Hydroxy 6 phenylhexanoic acid + CoA + H+  (cytosol)

70. R 3 Hydroxyacid Acyl CoA Synthetase  Phenyl C60
   3 Hydroxy 6 phenylhexanoic acid + ATP + CoA -> 3 Hydroxyphenylhexanoyl CoA + AMP + Diphosphate  (cytosol)
   Genes: k141_11_446

71. R  Hydroxyacyl CoANADP oxidoreductase
   3 Oxophenylheptanoyl CoA + H+ + NADPH <-> 3 Hydroxyphenylheptanoyl CoA + NADP+  (cytosol)
   Genes: k141_91_102

72. 3 hydroxyacyl Coa dehydratase   3R  3 hydroxyphenylheptanoyl CoA
   3 Hydroxyphenylheptanoyl CoA <-> H2O + Phenyl hepta 2 enoyl CoA  (cytosol)
   Genes: k141_37_46

73. R hydroxy phenyl acyl CoA thioesterase  Phenyl C70
   3 Hydroxyphenylheptanoyl CoA + H2O -> 3 Hydroxy 7 phenylheptanoic acid + CoA + H+  (cytosol)

74. R 3 Hydroxyacid Acyl CoA Synthetase  Phenyl C70
   3 Hydroxy 7 phenylheptanoic acid + ATP + CoA -> 3 Hydroxyphenylheptanoyl CoA + AMP + Diphosphate  (cytosol)
   Genes: k141_11_446

75. R  Hydroxyacyl CoANADP oxidoreductase
   3 Oxophenyloctanoyl CoA + H+ + NADPH <-> 3 Hydroxyphenyloctanoyl CoA + NADP+  (cytosol)
   Genes: k141_91_102

76. 3 hydroxyacyl Coa dehydratase   3R  3 hydroxyphenyloctanoyl CoA
   3 Hydroxyphenyloctanoyl CoA <-> H2O + Phenyl octa 2 enoyl CoA  (cytosol)
   Genes: k141_37_46

77. R hydroxy phenyl acyl CoA thioesterase  Phenyl C80
   3 Hydroxyphenyloctanoyl CoA + H2O -> 3 Hydroxy 8 phenyloctanoic acid + CoA + H+  (cytosol)

78. R 3 Hydroxyacid Acyl CoA Synthetase  Phenyl C80
   3 Hydroxy 8 phenyloctanoic acid + ATP + CoA -> 3 Hydroxyphenyloctanoyl CoA + AMP + Diphosphate  (cytosol)
   Genes: k141_11_446

79. R  Hydroxyacyl CoANADP oxidoreductase
   3 Oxophenylnonanoyl CoA + H+ + NADPH <-> 3 Hydroxyphenylnonanoyl CoA + NADP+  (cytosol)
   Genes: k141_91_102

80. 3 hydroxyacyl Coa dehydratase   3R  3 hydroxyphenylnonanoyl CoA
   3 Hydroxyphenylnonanoyl CoA <-> H2O + Phenyl nona 2 enoyl CoA  (cytosol)
   Genes: k141_37_46

81. R hydroxy phenyl acyl CoA thioesterase  Phenyl C90
   3 Hydroxyphenylnonanoyl CoA + H2O -> 3 Hydroxy 9 phenylnonanoic acid + CoA + H+  (cytosol)

82. R 3 Hydroxyacid Acyl CoA Synthetase  Phenyl C90
   3 Hydroxy 9 phenylnonanoic acid + ATP + CoA -> 3 Hydroxyphenylnonanoyl CoA + AMP + Diphosphate  (cytosol)
   Genes: k141_11_446

83. R  Hydroxyacyl CoANADP oxidoreductase
   3 Oxo 6 acetylthiohexanoyl CoA + H+ + NADPH <-> 3 Hydroxy 6 acetylthiohexanoyl CoA + NADP+  (cytosol)
   Genes: k141_91_102

84. 3 hydroxyacyl Coa dehydratase   3R  3 hydroxy 6 acetylthiohexanoyl CoA
   3 Hydroxy 6 acetylthiohexanoyl CoA <-> 6 acetylthiohex 2 enoyl CoA + H2O  (cytosol)
   Genes: k141_37_46

85. R hydroxy acetylthio acyl CoA thioesterase  Acetylthio C60
   3 Hydroxy 6 acetylthiohexanoyl CoA + H2O -> 3 Hydroxy 6acetylthiohexanoic acid + CoA + H+  (cytosol)

86. R 3 Hydroxyacid Acyl CoA Synthetase  Acetylthio C60
   3 Hydroxy 6acetylthiohexanoic acid + ATP + CoA -> 3 Hydroxy 6 acetylthiohexanoyl CoA + AMP + Diphosphate  (cytosol)
   Genes: k141_11_446

87. R 3 Hydroxyacid Acyl CoA Synthetase  C160
   3 Hydroxyhexadecanoic acid + ATP + CoA -> 3 Hydroxyhexadecanoyl CoA + AMP + Diphosphate  (cytosol)
   Genes: k141_11_446

88. 3 hydroxyacyl Coa dehydratase   3R  3 hydroxyhexadecanoyl CoA
   3 Hydroxyhexadecanoyl CoA <-> H2O + Trans-Hexadec-2-enoyl-CoA  (cytosol)
   Genes: k141_37_46

89. R hydroxy acyl CoA thioesterase  C160
   3 Hydroxyhexadecanoyl CoA + H2O -> 3 Hydroxyhexadecanoic acid + CoA + H+  (cytosol)

90. R 3 Hydroxyacid Acyl CoA Synthetase  C50
   3 Hydroxypentanoic acid + ATP + CoA -> 3 Hydroxpypentoyl CoA + AMP + Diphosphate  (cytosol)
   Genes: k141_11_446

91. 3 hydroxyacyl Coa dehydratase   3R  3 hydroxypentanoyl CoA
   3 Hydroxpypentoyl CoA <-> H2O + Pent-2-enoyl-CoA  (cytosol)
   Genes: k141_37_46

92. R hydroxy acyl CoA thioesterase  C50
   3 Hydroxpypentoyl CoA + H2O -> 3 Hydroxypentanoic acid + CoA + H+  (cytosol)

93. R 3 Hydroxyacid Acyl CoA Synthetase  Acetylthio C40
   3 Hydroxy 4 acetylthiobutanoic acid + ATP + CoA -> 3 Hydroxy 4 acetylthiobutanyl CoA + AMP + Diphosphate  (cytosol)
   Genes: k141_11_446

94. 3 hydroxyacyl Coa dehydratase   3R  3 hydroxy 4 acetylthiobutanoyl CoA
   3 Hydroxy 4 acetylthiobutanyl CoA <-> 4 acetylthiobut 2 enoyl CoA + H2O  (cytosol)
   Genes: k141_37_46

95. R hydroxy acetylthio acyl CoA thioesterase  Acetylthio C40
   3 Hydroxy 4 acetylthiobutanyl CoA + H2O -> 3 Hydroxy 4 acetylthiobutanoic acid + CoA + H+  (cytosol)

Genes: k141_11_446, k141_37_46, k141_91_102